One subsystem of Rectum.out.p_ctg.gfa.seq.fa.len.circular.fa.121 (ParkinsonLab/ChickenGIT_modeling), a genome-scale metabolic model of an organism or community that the file does not name: 13 reactions and 2 genes.

- Phosphate + Adenosine <-> Ribose 1-phosphate + Adenine in the cytosol. Adenosine:phosphate alpha-D-ribosyltransferase (EC 2.4.2.1), encoded by Rectum_out_p_ctg_gfa_seq_fa_len_circular_777183_777887. KEGG R01561; MetaNetX MNXR103343.
- Phosphate + Deoxyadenosine <-> Adenine + deoxyribose-1-phosphate in the cytosol. Deoxyadenosine:orthophosphate ribosyltransferase (EC 2.4.2.1), encoded by Rectum_out_p_ctg_gfa_seq_fa_len_circular_777183_777887. KEGG R02557; MetaNetX MNXR103344.
- Phosphate + Deoxyguanosine <-> Guanine + deoxyribose-1-phosphate in the cytosol. Deoxyguanosine:orthophosphate ribosyltransferase (EC 2.4.2.1), encoded by Rectum_out_p_ctg_gfa_seq_fa_len_circular_777183_777887. KEGG R01969; MetaNetX MNXR103346.
- Phosphate + Guanosine <-> Ribose 1-phosphate + Guanine in the cytosol. guanosine:phosphate alpha-D-ribosyltransferase (EC 2.4.2.1), encoded by Rectum_out_p_ctg_gfa_seq_fa_len_circular_777183_777887. KEGG R02147; MetaNetX MNXR103345.
- Ribose 1-phosphate <-> ribose-5-phosphate in the cytosol. D-Ribose 1,5-phosphomutase (EC 5.4.2.2, 2.7.5.1), encoded by Rectum_out_p_ctg_gfa_seq_fa_len_circular_1361010_1359448. MetaNetX MNXR106810.
- Phosphate + Inosine <-> Ribose 1-phosphate + HYXN in the cytosol. inosine:phosphate alpha-D-ribosyltransferase (EC 2.4.2.1), encoded by Rectum_out_p_ctg_gfa_seq_fa_len_circular_777183_777887. KEGG R01863; MetaNetX MNXR103347.
- Phosphate + Deoxyinosine <-> HYXN + deoxyribose-1-phosphate in the cytosol. Deoxyinosine:orthophosphate ribosyltransferase (EC 2.4.2.1), encoded by Rectum_out_p_ctg_gfa_seq_fa_len_circular_777183_777887. KEGG R02748; MetaNetX MNXR103348.
- Phosphate + Deoxyuridine <-> Uracil + deoxyribose-1-phosphate in the cytosol. deoxyuridine:orthophosphate 2-deoxy-D-ribosyltransferase (EC 2.4.2.1), encoded by Rectum_out_p_ctg_gfa_seq_fa_len_circular_777183_777887. KEGG R02484; MetaNetX MNXR97818.
- Phosphate + Nebularine <-> Ribose 1-phosphate + Purine in the cytosol. purine-nucleoside:phosphate ribosyltransferase (EC 2.4.2.1), encoded by Rectum_out_p_ctg_gfa_seq_fa_len_circular_777183_777887. KEGG R08368; MetaNetX MNXR103350.
- Ribose 1-phosphate <-> alpha-D-Ribose 5-phosphate in the cytosol. D-Ribose 1,5-phosphomutase (EC 5.4.2.2, 2.7.5.1), encoded by Rectum_out_p_ctg_gfa_seq_fa_len_circular_1361010_1359448.
- Phosphate + N-Ribosylnicotinamide -> H+ + Ribose 1-phosphate + Nicotinamide in the cytosol. N-Ribosylnicotinamide:orthophosphate ribosyltransferase (EC 2.4.2.1), encoded by Rectum_out_p_ctg_gfa_seq_fa_len_circular_777183_777887. KEGG R02294; MetaNetX MNXR103048.
- Phosphate + Nicotinate D-ribonucleoside -> H+ + Ribose 1-phosphate + Niacin in the cytosol. Nicotinate D-ribonucleoside:orthophosphate ribosyltransferase (EC 2.4.2.1), encoded by Rectum_out_p_ctg_gfa_seq_fa_len_circular_777183_777887. KEGG R02295; MetaNetX MNXR102011.
- Phosphate + Xanthosine -> Ribose 1-phosphate + XAN in the cytosol. Xanthosine:orthophosphate ribosyltransferase (EC 2.4.2.1), encoded by Rectum_out_p_ctg_gfa_seq_fa_len_circular_777183_777887. KEGG R02297; MetaNetX MNXR103349.

Genes: Rectum_out_p_ctg_gfa_seq_fa_len_circular_1361010_1359448, Rectum_out_p_ctg_gfa_seq_fa_len_circular_777183_777887

Subsystem: purine ribonucleosides degradation